One subsystem of E. coli iJR904 (bioasp/meneco-pp), a genome-scale metabolic model of an organism or community that the file does not name: 35 reactions.
The model file names no subsystems; reactions are grouped by the subsystem or pathway that their identifiers have in BiGG, VMH, KEGG or MetaCyc, so a group may be only a fragment of its pathway.

1. Aminobutyraldehyde dehydrogenase, EC 1.2.1.-, 1.2.1.19, 1.2.1.3
   4-Aminobutanal + H2O + Nicotinamide adenine dinucleotide -> 2 H+ + 4-Aminobutanoate + Nicotinamide adenine dinucleotide - reduced  (cytosol)

2. 4-aminobutyrate transaminase, EC 2.6.1.19
   4-Aminobutanoate + 2-Oxoglutarate -> glu-L + Succinic semialdehyde  (cytosol)

3. N-acetylglutamate synthase, EC 2.3.1.1
   Acetyl-CoA + glu-L -> H+ + N-Acetyl-L-glutamate + Coenzyme A  (cytosol)

4. Acetylglutamate kinase, EC 2.7.2.8
   N-Acetyl-L-glutamate + ATP C10H12N5O13P3 -> ADP C10H12N5O10P2 + N-Acetyl-L-glutamyl 5-phosphate  (cytosol)

5. N-acetyl-g-glutamyl-phosphate reductase, EC 1.2.1.38
   N-Acetyl-L-glutamate 5-semialdehyde + Nicotinamide adenine dinucleotide phosphate + Phosphate <-> H+ + Nicotinamide adenine dinucleotide phosphate - reduced + N-Acetyl-L-glutamyl 5-phosphate  (cytosol)

6. Acetylornithine transaminase, EC 2.6.1.11
   N2-Acetyl-L-ornithine + 2-Oxoglutarate <-> glu-L + N-Acetyl-L-glutamate 5-semialdehyde  (cytosol)

7. N-acetylornithine deacetylase
   N-Acetyl-L-glutamate 5-semialdehyde + H2O -> L-Glutamate 5-semialdehyde + Acetate  (cytosol)

8. L-glutamate 5-semialdehyde dehydratase (spontaneous)
   L-Glutamate 5-semialdehyde -> H+ + H2O + 1-Pyrroline-5-carboxylate  (cytosol)

9. 1-pyrroline-5-carboxylate dehydrogenase, EC 1.2.1.88, 1.5.1.12
   1-Pyrroline-5-carboxylate + 2 H2O + Nicotinamide adenine dinucleotide -> H+ + glu-L + Nicotinamide adenine dinucleotide - reduced  (cytosol)

10. Glutamate 5-kinase, EC 2.7.2.11
   ATP C10H12N5O13P3 + glu-L -> ADP C10H12N5O10P2 + L-Glutamate 5-phosphate  (cytosol)

11. Glutamate-5-semialdehyde dehydrogenase, EC 1.2.1.41
   L-Glutamate 5-phosphate + H+ + Nicotinamide adenine dinucleotide phosphate - reduced -> L-Glutamate 5-semialdehyde + Nicotinamide adenine dinucleotide phosphate + Phosphate  (cytosol)

12. 2-keto-4-methylthiobutyrate transamination, EC 2.6.1.5, 2.6.1.57
   2-keto-4-methylthiobutyrate + glu-L -> 2-Oxoglutarate + met-L  (cytosol)

13. Pyrroline-5-carboxylate reductase, EC 1.5.1.2
   1-Pyrroline-5-carboxylate + 2 H+ + Nicotinamide adenine dinucleotide phosphate - reduced -> pro-L + Nicotinamide adenine dinucleotide phosphate  (cytosol)

14. Proline dehydrogenase, EC 1.5.-.-, 1.5.99.8
   Flavin adenine dinucleotide oxidized + pro-L -> H+ + Flavin adenine dinucleotide reduced + 1-Pyrroline-5-carboxylate  (cytosol)

15. Succinate-semialdehyde dehydrogenase (NAD), EC 1.2.1.16, 1.2.1.24
   H2O + Nicotinamide adenine dinucleotide + Succinic semialdehyde -> Succinate + 2 H+ + Nicotinamide adenine dinucleotide - reduced  (cytosol)

16. Succinate-semialdehyde dehydrogenase (NADP), EC 1.2.1.16, 1.2.1.79
   H2O + Nicotinamide adenine dinucleotide phosphate + Succinic semialdehyde -> Succinate + 2 H+ + Nicotinamide adenine dinucleotide phosphate - reduced  (cytosol)

17. Acetylornithine deacetylase, EC 3.5.1.14, 3.5.1.16
   N2-Acetyl-L-ornithine + H2O -> Acetate + Ornithine  (cytosol)

18. Ornithine Decarboxylase, EC 4.1.1.17
   H+ + Ornithine -> Putrescine + CO2  (cytosol)

19. Adenosylmethionine decarboxylase, EC 4.1.1.50
   S-Adenosyl-L-methionine + H+ -> CO2 + S-Adenosylmethioninamine  (cytosol)

20. Aminopeptidase (pro-gly)
   H2O + L-Prolinylglycine -> pro-L + Glycine  (cytosol)

21. Argininosuccinate lyase, EC 4.3.2.1
   N(omega)-(L-Arginino)succinate <-> arg-L + Fumarate  (cytosol)

22. Arginine decarboxylase, EC 4.1.1.19
   arg-L + H+ -> CO2 + Agmatine  (cytosol)

23. Agmatinase, EC 3.5.3.11
   Agmatine + H2O -> Urea CH4N2O + Putrescine  (cytosol)

24. Arginine succinyltransferase, EC 2.3.1.109
   arg-L + Succinyl-CoA -> N2-Succinyl-L-arginine + H+ + Coenzyme A  (cytosol)

25. Succinylarginine dihydrolase, EC 3.5.3.23
   2 H2O + 2 H+ + N2-Succinyl-L-arginine -> N2-Succinyl-L-ornithine + CO2 + 2 Ammonium  (cytosol)

26. Carbamoyl-phosphate synthase (glutamine-hydrolysing), EC 6.3.5.5
   2 ATP C10H12N5O13P3 + gln-L + H2O + Bicarbonate -> 2 ADP C10H12N5O10P2 + 2 H+ + glu-L + Carbamoyl phosphate + Phosphate  (cytosol)

27. 2,3-diketo-5-methylthio-1-phosphopentane degradation reaction
   2,3-diketo-5-methylthio-1-phosphopentane + H2O + O2 -> 2 H+ + 2-keto-4-methylthiobutyrate + Phosphate + Formate  (cytosol)

28. 2,3-diketo-5-methylthio-1-phosphopentane degradation reaction
   2,3-diketo-5-methylthio-1-phosphopentane + 3 H2O + 2 Nicotinamide adenine dinucleotide -> 4 H+ + 2-keto-4-methylthiobutyrate + Phosphate + Formate + 2 Nicotinamide adenine dinucleotide - reduced  (cytosol)

29. 5-methylthioribose-1-phosphate isomerase, EC 5.3.1.23
   5-Methylthio-5-deoxy-D-ribose 1-phosphate <-> 5-Methylthio-5-deoxy-D-ribulose 1-phosphate  (cytosol)

30. Succinylglutamic semialdehyde dehydrogenase, EC 1.2.1.71
   H2O + Nicotinamide adenine dinucleotide + N2-Succinyl-L-glutamate 5-semialdehyde -> 2 H+ + N2-Succinyl-L-glutamate + Nicotinamide adenine dinucleotide - reduced  (cytosol)

31. Succinylglutamate desuccinylase, EC 3.5.1.96
   H2O + N2-Succinyl-L-glutamate -> Succinate + glu-L  (cytosol)

32. Glutathionylspermidine amidase, EC 3.5.1.-, 3.5.1.78
   Glutathionylspermidine + H2O -> Reduced glutathione + Spermidine  (cytosol)

33. Glutathionylspermidine synthetase, EC 6.3.1.8, 6.3.1.9
   ATP C10H12N5O13P3 + Reduced glutathione + Spermidine -> ADP C10H12N5O10P2 + H+ + Glutathionylspermidine + Phosphate  (cytosol)

34. Spermidine acetyltransferase, EC 2.3.1.57
   Acetyl-CoA + Spermidine -> H+ + N1-Acetylspermidine + Coenzyme A  (cytosol)

35. Spermidine acetyltransferase (N8), EC 2.3.1.57, 2.6.1.29
   Acetyl-CoA + Spermidine -> H+ + N8-Acetylspermidine + Coenzyme A  (cytosol)

Subsystem: Arginine and proline metabolism